# Quorum sensing - Neisseria meningitidis alpha710 (serogroup B)
KEGG pathway nmp02024
Organism: Neisseria meningitidis alpha710 (serogroup B) (Prokaryotes > Bacteria > Betaproteobacteria > Neisseria)
The steps and any description are KEGG's general ones. This genome's genes are matched to them by orthology.
Class: Cellular Processes > Cellular community - prokaryotes

Quorum sensing (QS) is a regulatory system that allows bacteria to share information about cell density and adjust gene expression accordingly. All QS bacteria produce and release chemical signal molecules called autoinducers (AIs) that increase in concentration as a function of cell density. The most commonly studied AIs belong to one of the following three categories: acylated homoserine lactones, also referred to as AI-1, used by Gram-negative bacteria; peptide signals, used by Gram-positive bacteria; and AI-2, used by both Gram-negative and Gram-positive bacteria. QS can be divided into at least 4 steps: production of AIs by the bacterial cell; release of AIs, either actively or passively, into the surrounding environment; recognition of AIs by specific receptors; and leading to changes in gene regulation once they exceed a threshold concentration. The processes controlled by QS include virulence, competence, conjugation, antibiotic production, motility, sporulation, and biofilm formation.

## Interactions and regulation (reference wiring, genes placed by orthology)
- Key: -> activation, -| inhibition, => induced expression, =| repressed expression, --- binding, -+- dissociation, ..> indirect effect, -/- lost interaction, ... state change.
- NMBB_2269 [luxS] is linked to R-THMF (relation type not given)

## Genes
- NMBB_2269: S-ribosylhomocysteinase [K07173; EC 4.4.1.21]
- hfq (NMBB_0846): host factor-I [K03666]
- NMBB_1179: putative anthranilate synthase component I [K01657; EC 4.1.3.27]
- papA (NMBB_1658): anthranilate synthase component II [K01658; EC 4.1.3.27]
- NMBB_0340: phospho-2-dehydr-3-deoxyheptonate aldolase [K01626; EC 2.5.1.54]
- fadD-1 (NMBB_1402): putative acyl-CoA ligase [K01897; EC 6.2.1.3]
- NMBB_1779: long-chain-fatty-acid--CoA-ligase [K01897; EC 6.2.1.3]
- NMBB_1389: putative cation uptake regulator [K09823]
- NMBB_1342: putative GTP cyclohydrolase II [K01497; EC 3.5.4.25]
- ribD (NMBB_2069): riboflavin biosynthesis protein RibD [K11752; EC 3.5.4.26, 1.1.1.193]
- mtrE (NMBB_1965): multidrug efflux pump channel protein [K18139]
- yidC (NMBB_2174): putative inner membrane protein translocase component YidC [K03217]
- secE (NMBB_0130A): preprotein translocase subunit SecE [K03073]
- secG (NMBB_2153): preprotein translocase subunit SecG [K03075]
- NMBB_0166: preprotein translocase SecY subunit [K03076]
- NMBB_0671: hypothetical protein [K03210]
- NMBB_1764: preprotein translocase SecA subunit [K03070; EC 7.4.2.8]
- NMBB_0050: probable signal recognition particle protein [K03110]
- secB (NMBB_2037): preprotein translocase subunit SecB [K03071]
